Anaplerotic Reactions in an organism or community that the file does not name
Subsystem of SRR9222348.asm1 (Gibbons-Lab/2021_microbiome_course_data), a genome-scale metabolic model of an organism or community that the file does not name. It holds 5 reactions and 5 genes.
The model file names no subsystems; reactions are grouped by the subsystem or pathway that their identifiers have in BiGG, VMH, KEGG or MetaCyc, so a group may be only a fragment of its pathway.

- L-Malate + NAD+ → CO2 + NADH + Pyruvate in the cytosol. Malic enzyme (NAD) (EC 1.1.1.38, 1.1.1.39), encoded by k141_534_45. Rhea 12653, 12654; KEGG R00214; MetaNetX MNXR101446.
- L-Malate + NADP+ → CO2 + NADPH + Pyruvate in the cytosol. Malic enzyme (NADP) (EC 1.1.1.40), encoded by k141_534_45. Rhea 18253, 18254; KEGG R00216; MetaNetX MNXR101443.
- H2O + Diphosphate → H+ + 2 Phosphate in the cytosol. Inorganic diphosphatase (EC 3.6.1.1), encoded by k141_1171_56 or k141_479_84 or k141_57_2. Rhea 24576, 24577; KEGG R00004; MetaNetX MNXR100808.
- H2O + Inorganic triphosphate → H+ + Phosphate + Diphosphate in the cytosol. Inorganic triphosphatase (EC 3.6.1.25), encoded by k141_1171_56. Rhea 14157, 14158; KEGG R00138; MetaNetX MNXR103069.
- ATP + Oxaloacetate → ADP + CO2 + Phosphoenolpyruvate in the cytosol. Phosphoenolpyruvate carboxykinase (EC 4.1.1.49), encoded by k141_451_137. Rhea 18617, 18618; KEGG R00341; MetaNetX MNXR103099.

Genes: k141_534_45, k141_1171_56, k141_479_84, k141_57_2, k141_451_137